KBase model GCF_000208385.1, a genome-scale metabolic model of Parasphaerochaeta coccoides DSM 17374: subsystems with one or two reactions
The model file names no subsystems; reactions are grouped by the subsystem or pathway that their identifiers have in BiGG, VMH, KEGG or MetaCyc, so a group may be only a fragment of its pathway.

S-adenosyl-L-methionine cycle I
1. S-ribosylhomocysteine lyase, EC 4.4.1.21
   S-Ribosylhomocysteine -> Homocysteine + 4-5-dihydroxy-2-3-pentanedione  (cytosol)
   Genes: SPICO_RS07200

Cysteine Metabolism
1. O3-acetyl-L-serine:thiosulfate 2-amino-2-carboxyethyltransferase (reducing, L-cysteine-forming), EC 2.5.1.47, 2.5.1.49
   H2S2O3 + O-Acetyl-L-serine + trdrd -> Acetate + H+ + Sulfite + L-Cysteine + trdox  (cytosol)
   Genes: SPICO_RS08960

Taurine and hypotaurine metabolism
1. ATP:acetate phosphotransferase, EC 2.7.2.1, 2.7.2.15
   ATP + Acetate <-> ADP + Acetylphosphate  (cytosol)
   Genes: SPICO_RS04515
2. acetyl-CoA:phosphate acetyltransferase, EC 2.3.1.8
   Phosphate + Acetyl-CoA <-> CoA + Acetylphosphate  (cytosol)
   Genes: SPICO_RS05210

Transport, Vacuolar
1. H2Ot5
   H2O [cytosol] -> H2O [extracellular space]

Purine and Pyrimidine Biosynthesis
1. dihydroorotic acid (menaquinone-8), EC 1.3.3.1
   S-Dihydroorotate + Menaquinone 8 -> Orotate + Menaquinol 8  (cytosol)
   Genes: SPICO_RS05270

Phenylalanine metabolism
1. acetaldehyde:NAD+ oxidoreductase (CoA-acetylating), EC 1.2.1.10
   NAD + CoA + Acetaldehyde <-> NADH + Acetyl-CoA + H+  (cytosol)
   Genes: SPICO_RS01710
2. L-Phenylalanine:2-oxoglutarate aminotransferase, EC 2.6.1.1, 2.6.1.5, 2.6.1.57
   2-Oxoglutarate + L-Phenylalanine <-> L-Glutamate + Phenylpyruvate  (cytosol)
   Genes: SPICO_RS07275

Teichoic acid biosynthesis
1. trans-hexaprenyltranstransferase, EC 2.5.1.-, 2.5.1.30
   Isopentenyldiphosphate + all-trans-Hexaprenyl diphosphate -> PPi + H+ + all-trans-Heptaprenyl diphosphate  (cytosol)
   Genes: SPICO_RS09660

Carbon fixation in photosynthetic organisms
1. Sedoheptulose 1,7-bisphosphate D-glyceraldehyde-3-phosphate-lyase, EC 4.1.2.-, 4.1.2.13
   Sedoheptulose 1,7-bisphosphate <-> Glycerone-phosphate + D-Erythrose4-phosphate  (cytosol)
   Genes: SPICO_RS04775 or SPICO_RS08200
2. D-Fructose 6-phosphate:D-glyceraldehyde-3-phosphate glycolaldehyde transferase, EC 2.2.1.1
   D-fructose-6-phosphate + Glyceraldehyde3-phosphate <-> D-Xylulose5-phosphate + D-Erythrose4-phosphate  (cytosol)
   Genes: SPICO_RS00605 or SPICO_RS00600

Lipoic acid metabolism
1. ATP:lipoate adenylyltransferase, EC 2.7.7.63
   ATP + Lipoate <-> PPi + Lipoyl-AMP  (cytosol)
   Genes: SPICO_RS06220

superoxide radicals degradation
1. Superoxide:superoxide oxidoreductase, EC 1.15.1.1
   2 H+ + 2 O2- -> O2 + H2O2  (cytosol)
   Genes: SPICO_RS08930

Lysine degradation
1. 6-Amino-2-oxohexanoate cyclation
   2-Oxo-6-aminocaproate -> H2O + H+ + delta1-Piperideine-2-carboxylate  (cytosol)
2. L-Lysine 2,3-aminomutase, EC 5.4.3.2
   L-Lysine <-> L-beta-Lysine  (cytosol)
   Genes: SPICO_RS06850

Methane metabolism
1. D-fructose-1,6-bisphosphate D-glyceraldehyde-3-phosphate-lyase (glycerone-phosphate-forming), EC 4.1.2.13
   D-fructose-1,6-bisphosphate <-> Glycerone-phosphate + Glyceraldehyde3-phosphate  (cytosol)
   Genes: SPICO_RS04775 or SPICO_RS08200

Citric Acid Cycle
1. fumarate reductase, EC 1.3.99.1
   Fumarate + Menaquinol 8 <-> Succinate + Menaquinone 8  (cytosol)
   Genes: SPICO_RS08020 or SPICO_RS01740 or SPICO_RS08020
2. fumarate reductase, EC 1.3.99.1
   Fumarate + 2-Demethylmenaquinol 8 <-> Succinate + 2-Demethylmenaquinone 8  (cytosol)
   Genes: SPICO_RS08020 or SPICO_RS01740 or SPICO_RS08020

rubber biosynthesis
1. Farnesyl diphosphate:Isopentenyl diphosphate farnesyl cistransferase, EC 2.5.1.-
   Isopentenyldiphosphate + Farnesyldiphosphate -> PPi + H+ + trans,trans,cis-Geranylgeranyl diphosphate  (cytosol)
   Genes: SPICO_RS03545

Butanoate metabolism
1. rxn02527, EC 1.1.1.-
   NADH + H+ + Butanal <-> NAD + n-Butanol  (cytosol)
   Genes: SPICO_RS07750
2. Acetoacetate:CoA ligase (AMP-forming), EC 6.2.1.16
   ATP + CoA + Acetoacetate -> PPi + AMP + H+ + Acetoacetyl-CoA  (cytosol)
   Genes: SPICO_RS04560 and SPICO_RS05045 and SPICO_RS01360 and SPICO_RS04640

Glutathione metabolism
1. L-cysteinylglycine dipeptidase, EC 3.4.11.1, 3.4.11.2, 3.4.11.23
   H2O + Cys-Gly <-> Glycine + L-Cysteine  (cytosol)
   Genes: SPICO_RS02415 or SPICO_RS09465
2. glutathione gamma-glutamylaminopeptidase, EC 2.3.2.2, 3.4.19.13
   L-Glutamate + Cys-Gly -> H2O + GSH  (cytosol)

Citrate cycle (TCA cycle)
1. (S)-malate hydro-lyase (fumarate-forming), EC 4.2.1.2
   L-Malate <-> H2O + Fumarate  (cytosol)
   Genes: SPICO_RS07360
2. Succinate:CoA ligase (ADP-forming), EC 6.2.1.5
   ATP + CoA + Succinate -> ADP + Phosphate + Succinyl-CoA  (cytosol)

acetoin degradation
1. acetyl-CoA:acetoin O-acetyltransferase, EC 2.3.1.190
   NAD + CoA + ACTN <-> NADH + Acetyl-CoA + H+ + Acetaldehyde  (cytosol)
   Genes: SPICO_RS08420

ophiobolin F biosynthesis
1. geranylgeranyl-diphosphate:isopentenyl-diphosphate transtransferase, EC 2.5.1.81
   Isopentenyldiphosphate + Geranylgeranyl diphosphate -> PPi + H+ + pendp  (cytosol)
   Genes: SPICO_RS09660

aerobic respiration I (cytochrome c)
1. fumarate reductase complex (i.e. FRD, involved in anaerobic respiration, repressed in aerobic respiration), EC 1.3.5.1, 1.3.99.1
   Succinate + Ubiquinone-8 <-> Fumarate + Ubiquinol-8  (cytosol)
   Genes: SPICO_RS08020 or SPICO_RS01740 or SPICO_RS08020

Quinone Biosynthesis
1. PPTT, EC 2.5.1.-, 2.5.1.33
   Isopentenyldiphosphate + pendp -> PPi + H+ + all-trans-Hexaprenyl diphosphate  (cytosol)
   Genes: SPICO_RS09660

long-chain fatty acid activation
1. acyl-coenzyme A ligase, EC 6.2.1.3
   ATP + CoA + ocdca -> PPi + AMP + H+ + strcoa  (cytosol)
   Genes: SPICO_RS04560 and SPICO_RS05045 and SPICO_RS04640 and SPICO_RS01360
2. acyl-coenzyme A ligase, EC 6.2.1.3
   ATP + CoA + Myristic acid -> PPi + AMP + H+ + Myristoyl-CoA  (cytosol)
   Genes: SPICO_RS04560 and SPICO_RS05045 and SPICO_RS04640 and SPICO_RS01360

Methionine and cysteine metabolism
1. O-Succinyl-L-homoserine succinate-lyase (adding cysteine), EC 2.5.1.48
   Succinate + H+ + Cystathionine <-> L-Cysteine + O-Succinyl-L-homoserine  (cytosol)
   Genes: SPICO_RS07050

Carbon fixation pathways in prokaryotes
1. Succinate:(acceptor) oxidoreductase, EC 1.3.99.1
   Fumarate + FADH2 -> FAD + Succinate + H+  (cytosol)
   Genes: SPICO_RS08020 or SPICO_RS01740

Channel-type facilitator
1. potassium transport out via proton antiport, EC 2.A.37.-.-
   H+ [extracellular space] + K+ [cytosol] <-> H+ [cytosol] + K+ [extracellular space]
   Genes: SPICO_RS06015 or SPICO_RS06030

Inositol Metabolism
1. rxn03931, EC 3.7.1.-
   H2O + DKDI -> H+ + DKH  (cytosol)
   Genes: SPICO_RS00415

Nucleotide Metabolism
1. adenylate kinase (Inorganic triphosphate)
   AMP + Triphosphate <-> ADP + PPi  (cytosol)
   Genes: SPICO_RS03715

Aminobenzoate degradation
1. 4-Nitrophenyl phosphate phosphohydrolase, EC 3.1.3.1, 3.1.3.2, 3.1.3.41
   H2O + 4-Nitrophenyl phosphate -> Phosphate + PNP  (cytosol)
   Genes: SPICO_RS00785

superpathway of histidine, purine, and pyrimidine biosynthesis
1. (S)-dihydroorotate:quinone oxidoreductase, EC 1.3.3.1, 1.3.5.2
   S-Dihydroorotate + Ubiquinone-8 -> Orotate + Ubiquinol-8  (cytosol)
   Genes: SPICO_RS05270

Biotin metabolism
1. 6-Carboxyhexanoyl-CoA:L-alanine C-carboxyhexanoyltransferase (decarboxylating), EC 2.3.1.47
   L-Alanine + H+ + Pimeloyl-CoA -> CoA + CO2 + 8-Amino-7-oxononanoate  (cytosol)
   Genes: SPICO_RS02220

Fatty acid activation
1. fatty-acid--CoA ligase (octadecenoate)
   ATP + CoA + octadecenoate <-> PPi + AMP + Octadecenoyl-CoA  (cytosol)
   Genes: SPICO_RS04560 and SPICO_RS05045 and SPICO_RS04640 and SPICO_RS01360

L-isoleucine degradation I
1. (S)-3-methyl-2-oxopentanoate:NAD+ 2-oxidoreductase (CoA-methylbutanoylating), EC 1.2.1.-, 1.2.1.25
   NAD + CoA + 3MOP -> NADH + CO2 + 2-Methylbutyryl-CoA  (cytosol)

D-Alanine metabolism
1. D-AlanineD-Alanine ligase (ADP-forming), EC 6.3.2.4
   ATP + 2 D-Alanine -> ADP + Phosphate + H+ + Ala-Ala  (cytosol)

Lipid A-core biosynthesis (E. coli K-12)
1. heptosyltransferase I (LPS core synthesis), EC 2.4.-.-
   3 H+ + kdo2-lipid a + ADP-L-glycero-D-manno-heptose -> ADP + heptosyl-kdo2-lipidA  (cytosol)
2. heptosyltransferase II (LPS core synthesis), EC 2.-.-.-
   ADP-L-glycero-D-manno-heptose + heptosyl-kdo2-lipidA -> ADP + heptosyl-heptosyl-kdo2-lipidA  (cytosol)

Fatty Acid Degradation
1. Fatty acid oxidation (double bond on odd num. carbon), peroxisomal
   6 NADH + 7 Acetyl-CoA + 5 H2O2 + 7 H+ -> 6 H2O + 6 NAD + 5 O2 + 6 CoA + Tetradecenoyl-CoA  (cytosol)
2. Fatty acid oxidation (double bond on odd num. carbon), peroxisomal
   8 NADH + 9 Acetyl-CoA + 7 H2O2 + 9 H+ -> 8 H2O + 8 NAD + 7 O2 + 8 CoA + Octadecenoyl-CoA  (cytosol)

Threonine and Lysine Metabolism
1. diaminopimelate dehydrogenase
   NADPH + NH3 + 2 H+ + tetrahydrodipicolinate -> NADP + meso-2,6-Diaminopimelate  (cytosol)

L-leucine degradation I
1. 4-methyl-2-oxopentanoate:NAD+ oxidoreductase (CoA-mehtylpropanoylating), EC 1.2.1.25
   NAD + CoA + 4MOP -> NADH + CO2 + Isovaleryl-CoA  (cytosol)

D-arabinose degradation II
1. D-arabinose aldose-ketose-isomerase, EC 5.3.1.3
   D-Ribulose -> D-Arabinose  (cytosol)

superpathway of chorismate metabolism
1. 1,4-dihydroxy-2-naphthoate octaprenyltransferase, EC 2.5.1.74
   1-4-Dihydroxy-2-naphthoate + Farnesylfarnesylgeraniol -> CO2 + PPi + 2-Demethylmenaquinol 8  (cytosol)
2. GTP 7,8-8,9-dihydrolase, EC 3.5.4.16
   H2O + GTP -> Formate + H+ + 7,8-Dihydroneopterin 3'-triphosphate  (cytosol)

L-lysine biosynthesis I
1. L-Aspartate-4-semialdehyde hydro-lyase (adding pyruvate and cyclizing), EC 4.2.1.52
   Pyruvate + L-Aspartate4-semialdehyde -> 2 H2O + H+ + Dihydrodipicolinate  (cytosol)

Transport, extracellular
1. calcium transport in/out via proton antiporter, EC 2.A.19.-.-
   Ca2+ [extracellular space] + H+ [cytosol] -> Ca2+ [cytosol] + H+ [extracellular space]

Central Metabolism
1. 2-oxoglutarate synthase (rev), EC 1.2.7.3
   CO2 + H+ + Succinyl-CoA + Reducedferredoxin -> CoA + 2-Oxoglutarate + Oxidizedferredoxin  (cytosol)

Valine, leucine, and isoleucine metabolism
1. 3-isopropylmalate dehydrogenase
   NAD + 2-Isopropylmalate -> NADH + CO2 + 4MOP  (cytosol)

Cofactor Metabolism
1. 2-succinyl-6-hydroxy-2,4-cyclohexadiene-1-carboxylate synthase
   4-Oxobutanoate + Isochorismate -> Pyruvate + SHCHC  (cytosol)

Toluene degradation
1. 4-Hydroxybenzaldehyde:NADP+ oxidoreductase, EC 1.2.1.7
   H2O + NADP + p-Hydroxybenzaldehyde -> NADPH + 2 H+ + 4-Hydroxybenzoate  (cytosol)

Nitrogen metabolism
1. carbonate hydro-lyase (carbon-dioxide-forming), EC 4.2.1.1
   H2O + CO2 -> H+ + H2CO3  (cytosol)